Organism: Rattus norvegicus
Category: Metabolic

Description
A triglyceride (TG, triacylglycerol, TAG, or triacylglyceride) is an ester derived from glycerol and three fatty acids. Triglycerides are the main constituents of body fat in humans and other animals, as well as vegetable fat. They are also present in the blood to enable the bidirectional transference of adipose fat and blood glucose from the liver, and are a major component of human skin oils (Wikipedia). De novo biosynthesis of triglycerides is also known as the phosphatidic acid pathway, and it is mainly associated with the liver and adipose tissue. All membrane-localized enzymes are coloured dark green in the image. First, dihydroxyacetone phosphate (or glycerone phosphate) from glycolysis is used by the cytosolic enzyme glycerol-3-phosphate dehydrogenase [NAD(+)] to synthesize sn-glycerol 3-phosphate. Second, the mitochondrial outer membrane enzyme glycerol-3-phosphate acyltransferase esterifies an acyl-group to the sn-1 position of sn-glycerol 3-phosphate to form 1-acyl-sn-glycerol 3-phosphate (lysophosphatidic acid or LPA). The next three steps are localized to the endoplasmic reticulum membrane. The enzyme 1-acyl-sn-glycerol-3-phosphate acyltransferase converts LPA into phosphatidic acid (1,2-diacyl-sn-glycerol 3-phosphate) by esterifying an acyl-group to the sn-2 position of the glycerol backbone. Next, magnesium-dependent phosphatidate phosphatase catalyzes the conversion of phosphatidic acid into diacylglycerol. Last, the enzyme diacylglycerol O-acyltransferase synthesizes triacylglycerol from diacylglycerol and a fatty acyl-CoA.

Proteins
Glycerol-3-phosphate dehydrogenase [NAD(+)] (Gpd1l, D3ZAP9); Glycerol-3-phosphate acyltransferase 2, mitochondrial (Gpat2, D3ZI76); 1-acylglycerol-3-phosphate O-acyltransferase 1; Lipin 2; Diacylglycerol O-acyltransferase 1 (Dgat1, Q9ERM3)

Metabolites
Adrenoyl-CoA; Coenzyme A; DG(16:0/22:4(7Z,10Z,13Z,16Z)/0:0); Dihydroxyacetone phosphate; Docosahexaenoyl-CoA; Glycerol 3-phosphate; Hydrogen Ion; LPA(16:0/0:0); NAD; NADH; PA(16:0/22:4(7Z,10Z,13Z,16Z)); Palmityl-CoA; Phosphate; TG(16:0/22:4(7Z,10Z,13Z,16Z)/22:6(4Z,7Z,10Z,13Z,16Z,19Z)); Water

Reactions and transport
1. NADH + Dihydroxyacetone phosphate + Hydrogen Ion => NAD + Glycerol 3-phosphate; catalysed by Glycerol-3-phosphate dehydrogenase [NAD(+)], cytoplasmic (Gpd1l)
2. Palmityl-CoA + Glycerol 3-phosphate => Coenzyme A + LPA(16:0/0:0); catalysed by Glycerol-3-phosphate acyltransferase 2, mitochondrial (Gpat2)
3. Transport: LPA(16:0/0:0) [Mitochondrial Outer Membrane] => LPA(16:0/0:0) [Endoplasmic Reticulum Membrane]
4. LPA(16:0/0:0) + Adrenoyl-CoA => Coenzyme A + PA(16:0/22:4(7Z,10Z,13Z,16Z)); catalysed by 1-acylglycerol-3-phosphate O-acyltransferase 1
5. PA(16:0/22:4(7Z,10Z,13Z,16Z)) + Water => DG(16:0/22:4(7Z,10Z,13Z,16Z)/0:0) + Phosphate; catalysed by Lipin 2
6. Docosahexaenoyl-CoA + DG(16:0/22:4(7Z,10Z,13Z,16Z)/0:0) => Coenzyme A + TG(16:0/22:4(7Z,10Z,13Z,16Z)/22:6(4Z,7Z,10Z,13Z,16Z,19Z)); catalysed by Diacylglycerol O-acyltransferase (Dgat1)

Linked pathways
Glycolysis via Dihydroxyacetone phosphate

Pathway: De Novo Triacylglycerol Biosynthesis TG(16:0/22:4(7Z,10Z,13Z,16Z)/22:6(4Z,7Z,10Z,13Z,16Z,19Z)) (SMP0089467, PW090487)